# Cardiolipin Biosynthesis CL(16:0/17:0/a-17:0/i-17:0) (SMP0664409)

Organism: Rattus norvegicus
Category: Metabolite Pathway / Metabolic
Propagated by homology from SMP0223899

## Description
Cardiolipin (CL) is an important component of the inner mitochondrial membrane where it constitutes about 20% of the total lipid composition. It is essential for the optimal function of numerous enzymes that are involved in mitochondrial energy metabolism (Wikipedia). Cardiolipin biosynthesis occurs mainly in the mitochondria, but there also exists an alternative synthesis route for CDP-diacylglycerol that takes place in the endoplasmic reticulum. This second route may supplement this pathway. All membrane-localized enzymes are coloured dark green in the image. First, dihydroxyacetone phosphate (or glycerone phosphate) from glycolysis is used by the cytosolic enzyme glycerol-3-phosphate dehydrogenase [NAD(+)] to synthesize sn-glycerol 3-phosphate. Second, the mitochondrial outer membrane enzyme glycerol-3-phosphate acyltransferase esterifies an acyl-group to the sn-1 position of sn-glycerol 3-phosphate to form 1-acyl-sn-glycerol 3-phosphate (lysophosphatidic acid or LPA). Third, the enzyme 1-acyl-sn-glycerol-3-phosphate acyltransferase converts LPA into phosphatidic acid (PA or 1,2-diacyl-sn-glycerol 3-phosphate) by esterifying an acyl-group to the sn-2 position of the glycerol backbone. PA is then transferred to the inner mitochondrial membrane to continue cardiolipin synthesis. Fourth, magnesium-dependent phosphatidate cytidylyltransferase catalyzes the conversion of PA into CDP-diacylglycerol. Fifth, CDP-diacylglycerol--glycerol-3-phosphate 3-phosphatidyltransferase synthesizes phosphatidylglycerophosphate (PGP). Sixth, phosphatidylglycerophosphatase and protein-tyrosine phosphatase dephosphorylates PGP to form phosphatidylglycerol (PG). Last, cardiolipin synthase catalyzes the synthesis of cardiolipin by transferring a phosphatidyl group from a second CDP-diacylglycerol to PG. It requires a divalent metal cation cofactor.

## References
PMID 15057822, PMID 22673903, PMID 15489334, PMID 15632090